Cardiolipin Biosynthesis CL(13:0/14:0/18:0/24:0) (SMP0225592)

Organism: Homo sapiens
Category: Metabolite Pathway / Metabolic

Summary
Cardiolipin (CL) is an important component of the inner mitochondrial membrane where it constitutes about 20% of the total lipid composition. It is essential for the optimal function of numerous enzymes that are involved in mitochondrial energy metabolism (Wikipedia). Cardiolipin biosynthesis occurs mainly in the mitochondria, but there also exists an alternative synthesis route for CDP-diacylglycerol that takes place in the endoplasmic reticulum. This second route may supplement this pathway. All membrane-localized enzymes are coloured dark green in the image. First, dihydroxyacetone phosphate (or glycerone phosphate) from glycolysis is used by the cytosolic enzyme glycerol-3-phosphate dehydrogenase [NAD(+)] to synthesize sn-glycerol 3-phosphate. Second, the mitochondrial outer membrane enzyme glycerol-3-phosphate acyltransferase esterifies an acyl-group to the sn-1 position of sn-glycerol 3-phosphate to form 1-acyl-sn-glycerol 3-phosphate (lysophosphatidic acid or LPA). Third, the enzyme 1-acyl-sn-glycerol-3-phosphate acyltransferase converts LPA into phosphatidic acid (PA or 1,2-diacyl-sn-glycerol 3-phosphate) by esterifying an acyl-group to the sn-2 position of the glycerol backbone. PA is then transferred to the inner mitochondrial membrane to continue cardiolipin synthesis. Fourth, magnesium-dependent phosphatidate cytidylyltransferase catalyzes the conversion of PA into CDP-diacylglycerol. Fifth, CDP-diacylglycerol--glycerol-3-phosphate 3-phosphatidyltransferase synthesizes phosphatidylglycerophosphate (PGP). Sixth, phosphatidylglycerophosphatase and protein-tyrosine phosphatase dephosphorylates PGP to form phosphatidylglycerol (PG). Last, cardiolipin synthase catalyzes the synthesis of cardiolipin by transferring a phosphatidyl group from a second CDP-diacylglycerol to PG. It requires a divalent metal cation cofactor.

Reactions among these elements
1. Dihydroxyacetone phosphate + NADH => Glycerol 3-phosphate + NAD; enzyme: Glycerol-3-phosphate dehydrogenase [NAD(+)], cytoplasmic (GPD1)

Proteins
Glycerol-3-phosphate dehydrogenase [NAD(+)], cytoplasmic (GPD1, P21695); 1-Acyl-sn-glycerol-3-phosphate acyltransferase epsilon (AGPAT5, Q9NUQ2); Phosphatidate cytidylyltransferase 2 (CDS2, O95674); CDP-diacylglycerol--glycerol-3-phosphate 3-phosphatidyltransferase, mitochondrial (PGS1, Q32NB8); Phosphatidylglycerophosphatase and protein-tyrosine phosphatase 1 (PTPMT1, Q8WUK0); Cardiolipin synthase (CRLS1, Q9UJA2); Glycerol-3-phosphate acyltransferase

Genes in the diagram
GPAM

Metabolites
CDP-DG(18:0/24:0); Coenzyme A; Cytidine monophosphate; Cytidine triphosphate; Dihydroxyacetone phosphate; Glycerol 3-phosphate; Hydrogen Ion; NAD; NADH; PG(16:0/16:0); Phosphate; Pyrophosphate; Tetradecanoyl-CoA ; Tridecanoyl-CoA; Water

References
PMID 16678169, PMID 21173190, PMID 22409430, PMID 18238778, PMID 16460752, PMID 24549054, PMID 7772607, PMID 14702039, PMID 17974005